Cardiolipin Biosynthesis CL(15:0/15:1(9Z)/20:1(11Z)/22:1(11Z)) (SMP0010872, PW011730)

Organism: Saccharomyces cerevisiae
Category: Metabolite Pathway / Metabolic

Summary
The biosynthesis of cardiolipin (CL) begins in the endoplasmic reticulum. Glycerone phosphate interacts with an NADPH resulting in the release of NADP and glycerol 3-phosphate. Glycerol 3-phosphate reacts with glycerol-3-phosphate O-acyltransferase resulting in the release of 1-acyl-sn-glycerol 3-phosphate (lysophosphatidic acid or LysoPA). The resulting compound reacts with an acyl-CoA via lysophosphatidate acyltransferase, resulting in the release of a phosphatidic acid (PA or 1,2-diacyl-sn-glycerol 3-phosphate). Phosphatidic acid is transported to the mitochondrial outer membrane. Once in, it gets transported into the mitochondrial inner membrane. The phosphatidic acid reacts with cytidine triphosphate through a phosphatidate cytidyltransferase resulting in the release of a CDP-diacylglycerol (CDP-DG). The resulting compound reacts with a glycerol 3-phosphate through a CDP-diacylglycerol-glycerol-3-phosphate 3-phosphatidyltransferase resulting in the release of cytidine monophosphate and phosphatidylglycerophosphate (PGP). PGP reacts with phosphatidylglycerophosphatase GEP4 resulting in the release of phosphatidylglycerol (PG). PG reacts with a CDP-DG through a cardiolipin synthase resulting in the release of CL and cytidine monophosphate. Cardiolipin remodelling begins with the removal of an acyl chain to form 1-monolysocardiolipin (1-MLCL) via the lipase Cld1p. This is followed by the enzyme Taz1p transferring an acyl chain from a phospholipid (e.g. phosphatidylcholine) to reform cardiolipin.

Reactions
1. Hydrogen Ion + Glycerone phosphate + NADPH => NADP + Glycerol 3-phosphate
2. (2E)-Hexadecenoyl-CoA + Glycerol 3-phosphate => Coenzyme A + 1-palmitoylglycerol 3-phosphate; enzyme: Glycerol-3-phosphate O-acyltransferase (GPT2, SCT1)
3. Palmityl-CoA + 1-palmitoylglycerol 3-phosphate => Coenzyme A + PA(15:0/15:1(9Z)); enzyme: oleoyl-CoA: lysophosphatidate acyltransferase (LOA1, ALE1, TGL4, SLC1, TGL5)
4. Transport: PA(15:0/15:1(9Z)) [Mitochondrial Outer Membrane] => PA(15:0/15:1(9Z)) [Inner Membrane]; transporter: Ups1/Mdm35p heterodimer (UPS1, MDM35)
5. Transport: PA(15:0/15:1(9Z)) [Endoplasmic Reticulum] => PA(15:0/15:1(9Z)) [Mitochondrial Outer Membrane]; transporter: ERMES COMPLEX (MMM1, MDM12, MDM10, MDM34)
6. PA(15:0/15:1(9Z)) + Cytidine triphosphate + Hydrogen Ion => CDP-DG(15:0/15:1(9Z)) + Pyrophosphate; enzyme: Phosphatidate cytidylyltransferase (CDS1, TAM41); EC 2.7.7.41
7. CDP-DG(15:0/15:1(9Z)) + Glycerol 3-phosphate => PGP(15:0/15:1(9Z)) + Cytidine monophosphate + Hydrogen Ion; enzyme: CDP-diacylglycerol--glycerol-3-phosphate 3-phosphatidyltransferase (PGS1); EC 2.7.8.5
8. PGP(15:0/15:1(9Z)) + Water => PG(15:0/15:1(9Z)) + Phosphate; enzyme: Phosphatidylglycerophosphatase GEP4, mitochondrial (GEP4); EC 3.1.3.27
9. PG(15:0/15:1(9Z)) + CDP-DG(16:0/16:0) => Cytidine monophosphate + Hydrogen Ion + CL(15:0/15:1(9Z)/20:1(11Z)/22:1(11Z)); enzyme: Cardiolipin synthase (CMP-forming) (CRD1); EC 2.7.8.41
10. CL(15:0/15:1(9Z)/20:1(11Z)/22:1(11Z)) => CL(15:0/15:1(9Z)/20:1(11Z)/22:1(11Z)) (the change is not specified)
11. CL(15:0/15:1(9Z)/20:1(11Z)/22:1(11Z)) => 1-MLCL(0:0/16:0/16:0/16:0); enzyme: lipase Cldp1 (CENPK1137D_3078)
12. 1-MLCL(0:0/16:0/16:0/16:0) => 2-MLCL(16:0/16:0/16:0/0:0)
13. 2-MLCL(16:0/16:0/16:0/0:0) => 2-MLCL(16:0/16:0/16:0/0:0) (the change is not specified)
14. 2-MLCL(16:0/16:0/16:0/0:0) => CL(15:0/15:1(9Z)/20:1(11Z)/22:1(11Z)); enzyme: transacylase Taz1p (CENPK1137D_1833)

Proteins
Glycerol-3-phosphate O-acyltransferase 2 (GPT2, P36148); Glycerol-3-phosphate O-acyltransferase 1 (SCT1, P32784); acyl-CoA:lyso-phospholipid acyltransferase (ALE1, Q08548); Probable 1-acyl-sn-glycerol-3-phosphate acyltransferase (SLC1, P33333); Lipase 4 (TGL4, P36165); Lysophosphatidic acid:oleoyl-CoA acyltransferase 1 (LOA1, Q06508); Lipase 5 (TGL5, Q12043); CDP-diacylglycerol--glycerol-3-phosphate 3-phosphatidyltransferase (PGS1, P25578); Phosphatidate cytidylyltransferase, mitochondrial (TAM41, P53230); Phosphatidylglycerophosphatase GEP4, mitochondrial (GEP4, P38812); Protein UPS1, mitochondrial (UPS1, Q05776); Mitochondrial distribution and morphology protein 34 (MDM34, P53083); Phosphatidate cytidylyltransferase (CDS1, P38221); Mitochondrial distribution and morphology protein 35 (MDM35, O60200); Maintenance of mitochondrial morphology protein 1 (MMM1, P41800); Mitochondrial distribution and morphology protein 10 (MDM10, P18409); Mitochondrial distribution and morphology protein 12 (MDM12, Q92328); Cardiolipin synthase (CMP-forming) (CRD1, Q07560); lipase Cldp1 (CENPK1137D_3078, N1P9W4); transacylase Taz1p (CENPK1137D_1833, N1NWI7)

Metabolites
(2E)-Hexadecenoyl-CoA; 1-MLCL(0:0/16:0/16:0/16:0); 1-palmitoylglycerol 3-phosphate; 2-MLCL(16:0/16:0/16:0/0:0); CDP-DG(15:0/15:1(9Z)); CDP-DG(16:0/16:0); CL(15:0/15:1(9Z)/20:1(11Z)/22:1(11Z)); Coenzyme A; Cytidine monophosphate; Cytidine triphosphate; Glycerol 3-phosphate; Glycerone phosphate; Hydrogen Ion; NADP; NADPH; PA(15:0/15:1(9Z)); PG(15:0/15:1(9Z)); PGP(15:0/15:1(9Z)); Palmityl-CoA; Phosphate; Pyrophosphate; Water

References
PMID 8196651, PMID 7961476, PMID 15210723, PMID 7476212, PMID 8789261, PMID 9169874, PMID 11544256, PMID 8196765, PMID 24374639, PMID 7608137, PMID 1332308, PMID 8972579, PMID 8203164